One subsystem of Pseudomonas_aeruginosa_S86968_SEED_model (liaochen1988/Source_code_for_Pseudomonas_Metabolomics_Paper), a genome-scale metabolic model of Pseudomonas aeruginosa: 4 reactions and 6 genes.
The model file names no subsystems; reactions are grouped by the subsystem or pathway that their identifiers have in BiGG, VMH, KEGG or MetaCyc, so a group may be only a fragment of its pathway.

- H2O + NAD + Geranial <-> NADH + 2 H+ + Geranic acid in the cytosol_0. rxn07875 (EC 1.2.1.-, 1.2.1.86), encoded by fig|287.6631.peg.2011.
- H2O + NAD + (R)-(+)-Citronellal <-> NADH + 2 H+ + Citronellate in the cytosol_0. rxn07876 (EC 1.2.1.-), encoded by fig|287.6631.peg.2011.
- H2O + NAD + (S)-(-)-Citronellal <-> NADH + 2 H+ + Citronellate in the cytosol_0. rxn07885 (EC 1.2.1.-), encoded by fig|287.6631.peg.2011.
- NAD + 3-Hydroxy-5-methylhex-4-enoyl-CoA <-> NADH + H+ + 5-Methyl-3-oxo-4-hexenoyl-CoA in the cytosol_0. 3-hydroxy-5-methylhex-4-enoyl-CoA:NAD+ oxidoreductase (EC 1.1.1.35), encoded by fig|287.6631.peg.2774 or fig|287.6631.peg.3753 or fig|287.6631.peg.3640 or fig|287.6631.peg.2128 or fig|287.6631.peg.6126.

Genes: fig|287.6631.peg.2011, fig|287.6631.peg.2774, fig|287.6631.peg.3753, fig|287.6631.peg.3640, fig|287.6631.peg.2128, fig|287.6631.peg.6126

Subsystem: Geraniol degradation